Automatically generated from KEGG database (eljungqvist/eciGEL): Aminobenzoate degradation
Organism: an organism or community that the file does not name
14 reactions and 8 genes.

1. benzoylformate carboxy-lyase (benzaldehyde-forming), EC 4.1.1.7
   H+ + alpha-Oxo-benzeneacetic acid → CO2 + Benzaldehyde  (cytosol)
   Genes: IB49_12360
   Note: Included by getKEGGModelForOrganism (using HMMs)

2. 4-Hydroxybenzoylformate carboxy-lyase, EC 4.1.1.7
   H+ + 4-Hydroxyphenylglyoxylate → CO2 + 4-Hydroxybenzaldehyde  (cytosol)
   Genes: IB49_12360
   Note: Included by getKEGGModelForOrganism (using HMMs)

3. anthranilyl-CoA,NADH:oxygen oxidoreductase (de-aromatizing), EC 1.14.13.40
   2 NADPH + Oxygen + 2 H+ + Anthraniloyl-CoA → H2O + 2 NADP+ + 2-Amino-5-oxocyclohex-1-enecarbonyl-CoA  (cytosol)
   Genes: IB49_03465
   Note: Included by getKEGGModelForOrganism (using HMMs)

4. Acylamide aminohydrolase, EC 3.5.1.4
   H2O + Benzamide → Ammonia + H+ + Benzoate  (cytosol)
   Genes: IB49_11830
   Note: Included by getKEGGModelForOrganism (using HMMs)

5. Acylamide aminohydrolase, EC 3.5.1.4
   H2O + Benzamide → Ammonia + H+ + Benzoate  (cytosol)
   Genes: IB49_03125
   Note: Included by getKEGGModelForOrganism (using HMMs)

6. vanillin:NAD oxidoreductase, EC 1.2.1.67
   H2O + NAD+ + 4-Hydroxy-3-methoxy-benzaldehyde → NADH + 2 H+ + Vanillate  (cytosol)
   Genes: IB49_05715
   Note: Included by getKEGGModelForOrganism (using HMMs)

7. 4-nitrophenyl phosphate phosphohydrolase, EC 3.1.3.1, 3.1.3.2, 3.1.3.41
   H2O + 4-Nitrophenyl phosphate → Orthophosphate + H+ + 4-Nitrophenol  (cytosol)
   Genes: IB49_06945
   Note: Included by getKEGGModelForOrganism (using HMMs)

8. 4-nitrophenyl phosphate phosphohydrolase (reversible), EC 3.1.3.1, 3.1.3.2, 3.1.3.41
   Orthophosphate + H+ + 4-Nitrophenol → H2O + 4-Nitrophenyl phosphate  (cytosol)
   Genes: IB49_06945
   Note: Included by getKEGGModelForOrganism (using HMMs)

9. 3-(hydroxyamino)phenol hydroxymutase, EC 5.4.4.3
   3-Hydroxyaminophenol → Aminohydroquinone  (cytosol)
   Genes: IB49_16875
   Note: Included by getKEGGModelForOrganism (using HMMs)

10. 3-(hydroxyamino)phenol hydroxymutase (reversible), EC 5.4.4.3
   Aminohydroquinone → 3-Hydroxyaminophenol  (cytosol)
   Genes: IB49_16875
   Note: Included by getKEGGModelForOrganism (using HMMs)

11. 3-(hydroxyamino)phenol hydroxymutase, EC 5.4.4.3
   3-Hydroxyaminophenol → 4-Aminocatechol  (cytosol)
   Genes: IB49_16875
   Note: Included by getKEGGModelForOrganism (using HMMs)

12. 3-(hydroxyamino)phenol hydroxymutase (reversible), EC 5.4.4.3
   4-Aminocatechol → 3-Hydroxyaminophenol  (cytosol)
   Genes: IB49_16875
   Note: Included by getKEGGModelForOrganism (using HMMs)

13. 3-hydroxy-5-oxohexanoyl-CoA:acetate CoA-transferase, EC 2.8.3.8
   Acetyl-CoA + 3-Hydroxy-5-oxohexanoate → Acetate + 3-Hydroxy-5-oxohexanoyl-CoA  (cytosol)
   Genes: IB49_01875
   Note: Included by getKEGGModelForOrganism (using HMMs)

14. 3-hydroxy-5-oxohexanoyl-CoA:acetate CoA-transferase (reversible), EC 2.8.3.8
   Acetate + 3-Hydroxy-5-oxohexanoyl-CoA → Acetyl-CoA + 3-Hydroxy-5-oxohexanoate  (cytosol)
   Genes: IB49_01875
   Note: Included by getKEGGModelForOrganism (using HMMs)